Rectum.out.p_ctg.gfa.seq.fa.len.circular.fa.090 (ParkinsonLab/ChickenGIT_modeling): UDP-N-acetyl-D-glucosamine biosynthesis I
Organism: an organism or community that the file does not name
9 reactions and 4 genes.

1. D-glucose-6-phosphate aldose-ketose-isomerase (rxn00558_c0), EC 5.3.1.9
   D-glucose-6-phosphate <-> D-fructose-6-phosphate  (cytosol)
   Genes: Rectum_out_p_ctg_gfa_seq_fa_len_circular_790438_791733

2. L-glutamine:D-fructose-6-phosphate isomerase (deaminating) (rxn00555_c0), EC 2.6.1.16, 5.3.1.19
   L-Glutamine + D-fructose-6-phosphate <-> L-Glutamate + D-Glucosamine phosphate  (cytosol)
   Genes: Rectum_out_p_ctg_gfa_seq_fa_len_circular_539578_537728

3. L-glutamine:D-fructose-6-phosphate isomerase (deaminating) (rxn15064_c0), EC 2.6.1.16, 5.3.1.19
   L-Glutamine + 6-O-phosphonato-beta-D-fructofuranose <-> L-Glutamate + D-Glucosamine phosphate  (cytosol)
   Genes: Rectum_out_p_ctg_gfa_seq_fa_len_circular_539578_537728

4. D-Glucosamine 1-phosphate 1,6-phosphomutase (rxn01485_c0), EC 5.4.2.10
   D-Glucosamine1-phosphate <-> D-Glucosamine phosphate  (cytosol)
   Genes: Rectum_out_p_ctg_gfa_seq_fa_len_circular_1021685_1020327

5. beta-D-Glucose 6-phosphate ketol-isomerase (rxn02380_c0), EC 5.3.1.9
   beta-D-Glucose 6-phosphate <-> D-fructose-6-phosphate  (cytosol)
   Genes: Rectum_out_p_ctg_gfa_seq_fa_len_circular_790438_791733

6. alpha-D-Glucose 6-phosphate ketol-isomerase (rxn01977_c0), EC 5.3.1.9
   D-glucose-6-phosphate <-> beta-D-Glucose 6-phosphate  (cytosol)
   Genes: Rectum_out_p_ctg_gfa_seq_fa_len_circular_790438_791733

7. Acetyl-CoA:D-glucosamine-1-phosphate N-acetyltransferase (rxn03638_c0), EC 2.3.1.157
   Acetyl-CoA + D-Glucosamine1-phosphate -> H+ + CoA + N-Acetyl-D-glucosamine1-phosphate  (cytosol)
   Genes: Rectum_out_p_ctg_gfa_seq_fa_len_circular_836474_837715

8. UTP:N-acetyl-alpha-D-glucosamine-1-phosphate uridylyltransferase (rxn00293_c0), EC 2.7.7.23
   UTP + N-Acetyl-D-glucosamine1-phosphate <-> PPi + UDP-N-acetylglucosamine  (cytosol)
   Genes: Rectum_out_p_ctg_gfa_seq_fa_len_circular_836474_837715

9. alpha-D-Glucose 6-phosphate ketol-isomerase (rxn15364_c0), EC 5.3.1.9
   6-O-phosphonato-alpha-D-glucopyranose <-> 6-O-phosphonato-beta-D-fructofuranose  (cytosol)
   Genes: Rectum_out_p_ctg_gfa_seq_fa_len_circular_790438_791733

Genes: Rectum_out_p_ctg_gfa_seq_fa_len_circular_836474_837715, Rectum_out_p_ctg_gfa_seq_fa_len_circular_539578_537728, Rectum_out_p_ctg_gfa_seq_fa_len_circular_790438_791733, Rectum_out_p_ctg_gfa_seq_fa_len_circular_1021685_1020327